1033739.3 (emmamglass/ProbioticsAndWomensHealth): Transport
Organism: Kurthia massiliensis
39 reactions.
The model file names no subsystems; reactions are grouped by the subsystem or pathway that their identifiers have in BiGG, VMH, KEGG or MetaCyc, so a group may be only a fragment of its pathway.

1. Chloride/Proton Antiport
   2 Cl- [extracellular] + H+ [extracellular] <-> H+ [cytosol] + 2 Cl- [cytosol]

2. Mg2+-Importing Atpase, EC 3.6.3.2, 7.2.2.m
   H2O [extracellular] + Mg [extracellular] + ATP [cytosol] -> ADP [cytosol] + Phosphate [cytosol] + H+ [cytosol] + Mg [cytosol]

3. Light_rxn_2
   3 Phosphate [extracellular] + 3 ADP [cytosol] + 14 H+ [extracellular] <-> 3 H2O [cytosol] + 3 ATP [cytosol] + 11 H+ [cytosol]

4. Light_rxn_1
   2 NADPH [cytosol] + O2 [cytosol] + 14 H+ [cytosol] -> 2 H2O [extracellular] + 2 NADP [cytosol] + 12 H+ [extracellular]

5. Cotransport of L-phenylalanine and H+
   2 L-Phenylalanine [extracellular] + 2 H+ [extracellular] <-> 2 L-Phenylalanine [cytosol] + 2 H+ [cytosol]

6. Trans-Rxnbwi-115637.Ce.Maizeexp.Tyr_Tyr, EC 2.A.3.1.-
   L-Tyrosine [extracellular] + H+ [extracellular] <-> H+ [cytosol] + L-Tyrosine [cytosol]

7. Biotin uptake
   BIOT [extracellular] + H+ [extracellular] <-> H+ [cytosol] + BIOT [cytosol]

8. Nonpolar-Amino-Acid-Transporting Atpase, EC 3.6.3.22
   L-Proline [extracellular] + H2O [extracellular] + ATP [cytosol] -> ADP [cytosol] + Phosphate [cytosol] + H+ [cytosol] + L-Proline [cytosol]

9. Riboflavin permease
   Riboflavin [extracellular] <-> Riboflavin [cytosol]

10. cobalt (Co+2) transport out via proton antiport (periplasm)
   Co2+ [extracellular] + H+ [extracellular] <-> H+ [cytosol] + Co2+ [cytosol]

11. potassium transport via diffusion (extracellular to periplasm), EC 1.A.1.-.-
   K+ [extracellular] <-> K+ [cytosol]

12. Thiamin Transport (Plasma Membrane)
   Thiamin [extracellular] <-> Thiamin [cytosol]

13. Folate Transport (Plasma Membrane)
   Folate [extracellular] <-> Folate [cytosol]

14. deoxycytidine transport via diffusion (extracellular to periplasm)
   Deoxycytidine [extracellular] <-> Deoxycytidine [cytosol]

15. Cotransport of L-histidine and H+
   2 H+ [extracellular] + 2 L-Histidine [extracellular] <-> 2 H+ [cytosol] + 2 L-Histidine [cytosol]

16. Cotransport of L-leucine and H+
   2 H+ [extracellular] + 2 L-Leucine [extracellular] <-> 2 H+ [cytosol] + 2 L-Leucine [cytosol]

17. manganese transport in via proton symport, EC 2.A.55.-.-
   Mn2+ [extracellular] + H+ [extracellular] <-> Mn2+ [cytosol] + H+ [cytosol]

18. Trithionate Reductase
   Trithionate [extracellular] + Ubiquinol-8 [extracellular] <-> Sulfite [cytosol] + H2S2O3 [cytosol] + Ubiquinone-8 [cytosol]

19. Vitamin B6 Transport (Plasma Membrane)
   Pyridoxol [extracellular] <-> Pyridoxol [cytosol]

20. Trans-Rxnbwi-115362.Ce.Maizeexp.Val_Val
   L-Valine [extracellular] <-> L-Valine [cytosol]

21. Nicotinamide Transport
   Nicotinamide [extracellular] <-> Nicotinamide [cytosol]

22. calcium transport in/out via proton antiporter, EC 2.A.19.-.-
   Ca2+ [extracellular] + H+ [extracellular] <-> Ca2+ [cytosol] + H+ [cytosol]

23. deoxyadenosine transport via diffusion (extracellular to periplasm)
   Deoxyadenosine [extracellular] <-> Deoxyadenosine [cytosol]

24. Cotransport of L-methionine and H+
   2 L-Methionine [extracellular] + 2 H+ [extracellular] <-> 2 L-Methionine [cytosol] + 2 H+ [cytosol]

25. Trans-Rxnavi-26524.Ce.Brachyexp.2-Deoxyribose_2-Deoxyribose
   H+ [extracellular] + Thyminose [extracellular] <-> H+ [cytosol] + Thyminose [cytosol]

26. nitrite Reductase (Ubiquinole-8, periplasm)
   H+ [extracellular] + Nitrite [extracellular] + 3 Ubiquinol-8 [extracellular] -> 2 H2O [cytosol] + NH3 [cytosol] + 3 Ubiquinone-8 [cytosol]

27. tryptophan uptake
   L-Tryptophan [extracellular] <-> L-Tryptophan [cytosol]

28. L-lysine transport via diffusion (extracellular to periplasm)
   L-Lysine [extracellular] <-> L-Lysine [cytosol]

29. aspartate-glutamate peroxisomal shuttle
   L-Glutamate [extracellular] + L-Aspartate [extracellular] <-> L-Glutamate [cytosol] + L-Aspartate [cytosol]

30. Cotransport of L-serine and H+
   2 L-Serine [extracellular] + 2 H+ [extracellular] <-> 2 L-Serine [cytosol] + 2 H+ [cytosol]

31. sodium independent glutamine/arginine exchange
   L-Arginine [extracellular] + L-Glutamine [extracellular] <-> L-Arginine [cytosol] + L-Glutamine [cytosol]

32. Cotransport of L-cysteine and H+
   2 H+ [extracellular] + 2 L-Cysteine [extracellular] <-> 2 H+ [cytosol] + 2 L-Cysteine [cytosol]

33. Cotransport of L-alanine and H+
   2 L-Alanine [extracellular] + 2 H+ [extracellular] <-> 2 L-Alanine [cytosol] + 2 H+ [cytosol]

34. Nitrate reductase (Ubiquinol-8) (periplasm), EC 1.7.99.4
   H+ [extracellular] + Nitrate [extracellular] + Ubiquinol-8 [extracellular] <-> H2O [cytosol] + Nitrite [cytosol] + Ubiquinone-8 [cytosol]

35. Cotransport of L-glycine and H+
   2 Glycine [extracellular] + 2 H+ [extracellular] <-> 2 Glycine [cytosol] + 2 H+ [cytosol]

36. glucose 1-dehydrogenase (NADP) extracellular
   NADP [cytosol] + D-Glucose [extracellular] <-> NADPH [cytosol] + H+ [cytosol] + Gluconolactone [cytosol]

37. L-Isoleucine Transport In Via Sodium Symport
   L-Isoleucine [extracellular] + Na+ [extracellular] <-> L-Isoleucine [cytosol] + Na+ [cytosol]

38. Asparagine/Na+ symporter
   L-Asparagine [extracellular] + Na+ [extracellular] <-> L-Asparagine [cytosol] + Na+ [cytosol]

39. L-threonine  via sodium symport (periplasm)
   L-Threonine [extracellular] + Na+ [extracellular] <-> L-Threonine [cytosol] + Na+ [cytosol]